One subsystem of Generated from BioCyc Pathway/Genome Database (bioasp/shogen), a genome-scale metabolic model of an organism or community that the file does not name: 5 reactions.
The model file names no subsystems; reactions are grouped by the subsystem or pathway that their identifiers have in BiGG, VMH, KEGG or MetaCyc, so a group may be only a fragment of its pathway.

- beta-nicotinate D-ribonucleotide: C11H12NO9P + 5,6-dimethylbenzimidazole: C9H10N2 -> H+: H + nicotinate: C6H4NO2 + alpha-ribazole-5'-phosphate: C14H17N2O7P in the CCO-CYTOSOL. Nicotinate-nucleotide:dimethylbenzimidazole, no gene assigned.
- adenosylcobinamide-GDP: C68H95N21O21P2Co + alpha-ribazole-5'-phosphate: C14H17N2O7P -> adenosylcobalamin 5'-phosphate: C72H101N18O20P2Co + GMP: C10H12N5O8P + H+: H in the CCO-CYTOSOL. CobS, no gene assigned.
- adenosylcobalamin 5'-phosphate: C72H101N18O20P2Co + H2O: H2O -> coenzyme B12: C72H102N18O17PCo + phosphate: HO4P in the CCO-CYTOSOL. CobC, no gene assigned.
- H+: H + adenosyl-cobinamide phosphate: C58H83N16O14PCo + GTP: C10H12N5O14P3 -> adenosylcobinamide-GDP: C68H95N21O21P2Co + diphosphate: HO7P2 in the CCO-CYTOSOL. Adenosyl cobinamide phosphate guanyltransferase, no gene assigned.
- adenosylcobinamide: C58H84N16O11Co + ATP: C10H12N5O13P3 -> H+: H + adenosyl-cobinamide phosphate: C58H83N16O14PCo + ADP: C10H12N5O10P2 in the CCO-CYTOSOL. Adenosyl cobinamide kinase, no gene assigned.

Subsystem: superpathway of adenosylcobalamin salvage from cobinamide I